A KEGG organism pathway
Organism: Heyndrickxia coagulans DSM 1 = ATCC 7050 (Prokaryotes > Bacteria > Bacilli > Heyndrickxia)
The steps and any description are KEGG's general ones. This genome's genes are matched to them by orthology.

[Genes]
* BF29_1781: hsp90 family protein [K04079]
* BF29_1173: tRNA-Met [K14230]
* BF29_1175: tRNA-Met [K14230]
* BF29_1176: tRNA-Met [K14230]
* BF29_1441: tRNA-Met [K14230]
* BF29_1962: tRNA-Met [K14230]
* BF29_2326: tRNA-Met [K14230]
* dnaK (BF29_801): chaperone protein DnaK [K04043]
* groL (BF29_1949): chaperonin GroL [K04077; EC 5.6.1.7]

This pathway is Integrated stress response (ISR) signaling pathway - Heyndrickxia coagulans DSM 1 = ATCC 7050.
KEGG pathway bcoa04156
Class: Cellular Processes > Cell growth and death
